Starch and sucrose metabolism in Levilactobacillus brevis
Subsystem of Lactobacillus brevis strain BM-LB13908 (Tjmoutinho/Lactobacillus), a genome-scale metabolic model of Levilactobacillus brevis. It holds 12 reactions and 24 genes.
The model file names no subsystems; reactions are grouped by the subsystem or pathway that their identifiers have in BiGG, VMH, KEGG or MetaCyc, so a group may be only a fragment of its pathway.

1. alpha,alpha-Trehalose:orthophosphate beta-D-glucosyltransferase (rxn01966_c), EC 2.4.1.64
   Phosphate + TRHL <=> D-Glucose + beta-D-Glucose 1-phosphate  (cytosol)
   Genes: (1580__SBML_DOTASBML_DOT__peg_._1449 or 1580__SBML_DOTASBML_DOT__peg_._2243) and 1580__SBML_DOTASBML_DOT__peg_._2243

2. Maltose:phosphate 1-beta-D-glucosyltransferase (rxn01132_c), EC 2.4.1.8
   Phosphate + Maltose <=> D-Glucose + beta-D-Glucose 1-phosphate  (cytosol)
   Genes: (1580__SBML_DOTASBML_DOT__peg_._1449 or 1580__SBML_DOTASBML_DOT__peg_._2243) and 1580__SBML_DOTASBML_DOT__peg_._2243

3. alpha,alpha-Trehalose-6-phosphate phosphoglucohydrolase (rxn00606_c), EC 3.2.1.122, 3.2.1.93
   H2O + Trehalose 6-phosphate <=> D-Glucose + D-glucose-6-phosphate  (cytosol)
   Genes: 1580__SBML_DOTASBML_DOT__peg_._2171

4. Maltodextrin glucosidase (maltotriose) (rxn05746_c), EC 2.4.1.8, 3.2.1.20
   H2O + Amylotriose <=> D-Glucose + Maltose  (cytosol)
   Genes: 1580__SBML_DOTASBML_DOT__peg_._1455 or 1580__SBML_DOTASBML_DOT__peg_._2676 or 1580__SBML_DOTASBML_DOT__peg_._2678

5. alpha,alpha-Trehalose glucohydrolase (rxn00007_c), EC 3.2.1.28
   H2O + TRHL <=> 2 D-Glucose  (cytosol)
   Genes: 1580__SBML_DOTASBML_DOT__peg_._1512 or 1580__SBML_DOTASBML_DOT__peg_._2360

6. maltose glucohydrolase (rxn00022_c), EC 3.2.1.20
   H2O + Maltose => 2 D-Glucose  (cytosol)
   Genes: (1580__SBML_DOTASBML_DOT__peg_._1455 or 1580__SBML_DOTASBML_DOT__peg_._2676 or 1580__SBML_DOTASBML_DOT__peg_._2678) or (1580__SBML_DOTASBML_DOT__peg_._1510 or 1580__SBML_DOTASBML_DOT__peg_._2020 or 1580__SBML_DOTASBML_DOT__peg_._2388) or (1580__SBML_DOTASBML_DOT__peg_._143 or 1580__SBML_DOTASBML_DOT__peg_._742) or (1580__SBML_DOTASBML_DOT__peg_._1120 or 1580__SBML_DOTASBML_DOT__peg_._1909 or 1580__SBML_DOTASBML_DOT__peg_._2170)

7. beta-D-Glucose 1-phosphate 1,6-phosphomutase (rxn01967_c), EC 5.4.2.6
   beta-D-Glucose 1-phosphate <=> beta-D-Glucose 6-phosphate  (cytosol)
   Genes: 1580__SBML_DOTASBML_DOT__peg_._1448 or 1580__SBML_DOTASBML_DOT__peg_._1448

8. cellobiose glucohydrolase (rxn00020_c), EC 3.2.1.21
   H2O + CELB => 2 beta-D-Glucose  (cytosol)
   Genes: 1580__SBML_DOTASBML_DOT__peg_._2494 or 1580__SBML_DOTASBML_DOT__peg_._2763 or 1580__SBML_DOTASBML_DOT__peg_._346

9. cellobiose glucohydrolase (rxn00222_c), EC 3.2.1.21, 3.2.1.74
   H2O + CELB => 2 D-Glucose  (cytosol)
   Genes: 1580__SBML_DOTASBML_DOT__peg_._2494 or 1580__SBML_DOTASBML_DOT__peg_._2763 or 1580__SBML_DOTASBML_DOT__peg_._346

10. sucrose:phosphate alpha-D-glucosyltransferase (rxn00577_c), EC 2.4.1.7
   Phosphate + Sucrose <=> D-Fructose + Glucose-1-phosphate  (cytosol)
   Genes: 1580__SBML_DOTASBML_DOT__peg_._2019

11. ATP:alpha-D-glucose-1-phosphate adenylyltransferase (rxn00695_c), EC 2.7.7.27
   ATP + Glucose-1-phosphate <=> PPi + ADPglucose  (cytosol)
   Genes: 1580__SBML_DOTASBML_DOT__peg_._2136 and 1580__SBML_DOTASBML_DOT__peg_._2137

12. 3-phospho-D-glyceroyl-phosphate:alpha-D-glucose-1-phosphate 6-phosphotransferase (rxn01215_c), EC 2.7.1.106
   H+ + Glucose-1-phosphate + 1,3-Bisphospho-D-glycerate <=> 3-Phosphoglycerate + alpha-D-glucose-1,6-biphosphate  (cytosol)
   Genes: 1580__SBML_DOTASBML_DOT__peg_._1953

Genes: 1580__SBML_DOTASBML_DOT__peg_._1455, 1580__SBML_DOTASBML_DOT__peg_._2676, 1580__SBML_DOTASBML_DOT__peg_._2678, 1580__SBML_DOTASBML_DOT__peg_._1510, 1580__SBML_DOTASBML_DOT__peg_._2020, 1580__SBML_DOTASBML_DOT__peg_._2388, 1580__SBML_DOTASBML_DOT__peg_._143, 1580__SBML_DOTASBML_DOT__peg_._742, 1580__SBML_DOTASBML_DOT__peg_._1120, 1580__SBML_DOTASBML_DOT__peg_._1909, 1580__SBML_DOTASBML_DOT__peg_._2170, 1580__SBML_DOTASBML_DOT__peg_._2136, 1580__SBML_DOTASBML_DOT__peg_._2137, 1580__SBML_DOTASBML_DOT__peg_._1449, 1580__SBML_DOTASBML_DOT__peg_._2243, 1580__SBML_DOTASBML_DOT__peg_._2494, 1580__SBML_DOTASBML_DOT__peg_._2763, 1580__SBML_DOTASBML_DOT__peg_._346, 1580__SBML_DOTASBML_DOT__peg_._1953, 1580__SBML_DOTASBML_DOT__peg_._1448, 1580__SBML_DOTASBML_DOT__peg_._2171, 1580__SBML_DOTASBML_DOT__peg_._1512, 1580__SBML_DOTASBML_DOT__peg_._2360, 1580__SBML_DOTASBML_DOT__peg_._2019